Streptomycin biosynthesis in Pseudomonas aeruginosa
Subsystem of Pseudomonas_aeruginosa_F23197_SEED_model (liaochen1988/Source_code_for_Pseudomonas_Metabolomics_Paper), a genome-scale metabolic model of Pseudomonas aeruginosa. It holds 6 reactions and 7 genes.
The model file names no subsystems; reactions are grouped by the subsystem or pathway that their identifiers have in BiGG, VMH, KEGG or MetaCyc, so a group may be only a fragment of its pathway.

1. dTTP:alpha-D-glucose-1-phosphate thymidylyltransferase, EC 2.7.7.24
   Glucose-1-phosphate + TTP ⇌ PPi + dTDPglucose  (cytosol_0)
   Genes: fig|287.6611.peg.5678

2. dTDPglucose 4,6-hydro-lyase, EC 4.2.1.46
   dTDPglucose → H2O + dTDP-4-oxo-6-deoxy-D-glucose  (cytosol_0)
   Genes: fig|287.6611.peg.5676

3. dTDP-4-dehydro-6-deoxy-D-glucose 3,5-epimerase, EC 5.1.3.13
   dTDP-4-oxo-6-deoxy-D-glucose ⇌ dTDP-4-oxo-L-rhamnose  (cytosol_0)
   Genes: fig|287.6611.peg.5679

4. dTDP-6-deoxy-L-mannose:NADP+ 4-oxidoreductase, EC 1.1.1.133
   NADP + dTDP-rhamnose ⇌ NADPH + H+ + dTDP-4-oxo-L-rhamnose  (cytosol_0)
   Genes: (fig|287.6611.peg.913 or fig|287.6611.peg.5677) or (fig|287.6611.peg.913 or fig|287.6611.peg.5677)

5. 1D myo Inositol 3 phosphate phosphohydrolase, EC 3.1.3.25
   H2O + Inositol 3-phosphate → Phosphate + L-Inositol  (cytosol_0)
   Genes: fig|287.6611.peg.1190

6. ATP:D-glucose 6-phosphotransferase, EC 2.7.1.1, 2.7.1.2
   ATP + D-Glucose ⇌ ADP + H+ + D-glucose-6-phosphate  (cytosol_0)
   Genes: fig|287.6611.peg.1828